One subsystem of B22L (wtscott31/megasphaera-mjr8396c-gem), a genome-scale metabolic model of an organism or community that the file does not name: 20 reactions and 6 genes.

- H+ + Pyruvate + TPP -> CO2 + 2-Hydroxyethyl-ThPP in the cytosol. pyruvate:thiamin diphosphate acetaldehydetransferase (decarboxylating) (EC 2.2.1.6), encoded by NZ_CP007443_1_231.
- NAD + Ethanol <-> H+ + NADH + Acetaldehyde in the cytosol. Ethanol:NAD+ oxidoreductase (EC 1.1.1.1), encoded by NZ_CP007443_1_328 or NZ_CP007443_1_411.
- NAD + Glycerol <-> H+ + NADH + D-Glyceraldehyde in the cytosol. Glycerol:NAD+ oxidoreductase (EC 1.1.1.1), encoded by NZ_CP007443_1_1222 or NZ_CP007443_1_1645 or NZ_CP007443_1_328 or NZ_CP007443_1_411 or NZ_CP007443_1_935.
- NAD + Retinol <-> H+ + NADH + Retinal in the cytosol. Retinol:NAD+ oxidoreductase (EC 1.1.1.1), encoded by NZ_CP007443_1_328 or NZ_CP007443_1_411.
- NADH + Mevaldate -> NAD + Mevalonic acid in the cytosol. (R)-Mevalonate:NAD+ oxidoreductase (EC 1.1.1.1), encoded by NZ_CP007443_1_328 or NZ_CP007443_1_411.
- H+ + NADH + Propanal <-> NAD + Optal in the cytosol. Propane-1,3-diol:NAD+ 1-oxidoreductase (EC 1.1.1.1), encoded by NZ_CP007443_1_328 or NZ_CP007443_1_411.
- NAD + 2-phenylethanol <-> H+ + NADH + alpha-Tolualdehyde in the cytosol. Phenylethylalcohol:NAD+ oxidoreductase (EC 1.1.1.1), encoded by NZ_CP007443_1_328 or NZ_CP007443_1_411.
- NAD + Tyrosol <-> H+ + NADH + 4-Hydroxyphenylacetaldehyde in the cytosol. 4-Hydroxyphenylethanol:NAD+ oxidoreductase (EC 1.1.1.1), encoded by NZ_CP007443_1_328 or NZ_CP007443_1_411.
- NAD + 5beta-Cholestane-3alpha,7alpha,26-triol <-> H+ + NADH + 3alpha,7alpha-Dihydroxy-5beta-cholestan-26-al in the cytosol. rxn03282 (EC 1.1.1.1), encoded by NZ_CP007443_1_328 or NZ_CP007443_1_411.
- NAD + 3,4-Dihydroxyphenylethyleneglycol <-> H+ + NADH + 3,4-Dihydroxymandelaldehyde in the cytosol. 3,4-Dihydroxyphenylethyleneglycol:NAD+ oxidoreductase (EC 1.1.1.1), encoded by NZ_CP007443_1_328 or NZ_CP007443_1_411.
- NAD + Isoamyl alcohol <-> H+ + NADH + 3-Methylbutanal in the cytosol. 3-Methylbutanol:NAD(P) oxidoreductase (EC 1.1.1.1), encoded by NZ_CP007443_1_328 or NZ_CP007443_1_411.
- NAD + 1-Naphthalenemethanol <-> H+ + NADH + 1-Naphthaldehyde in the cytosol. 1-hydroxymethylnaphthalene:NAD+ oxidoreductase (EC 1.1.1.1), encoded by NZ_CP007443_1_328 or NZ_CP007443_1_411.
- NAD + (2-Naphthyl)methanol <-> H+ + NADH + 2-Naphthaldehyde in the cytosol. (2-naphthyl)methanol:NAD+ oxidoreductase (EC 1.1.1.1), encoded by NZ_CP007443_1_328 or NZ_CP007443_1_411.
- H+ + NADH + Chloral hydrate -> H2O + NAD + Trichloroethanol in the cytosol. Trichloroethanol:NAD+ oxidoreductase (EC 1.1.1.1), encoded by NZ_CP007443_1_328 or NZ_CP007443_1_411.
- H+ + NADH + Aldophosphamide <-> NAD + Alcophosphamide in the cytosol. alcophosphamide:NAD+ oxidoreductase (EC 1.1.1.1), encoded by NZ_CP007443_1_328 or NZ_CP007443_1_411.
- NAD + 2-Phenyl-1,3-propanediol monocarbamate <-> H+ + NADH + 3-Carbamoyl-2-phenylpropionaldehyde in the cytosol. 2-phenyl-1,3-propanediol monocarbamate:NAD+ oxidoreductase (EC 1.1.1.1), encoded by NZ_CP007443_1_328 or NZ_CP007443_1_411.
- NAD + 4-Hydroxy-5-phenyltetrahydro-1,3-oxazin-2-one <-> H+ + NADH + 5-Phenyl-1,3-oxazinane-2,4-dione in the cytosol. 4-hydroxy-5-phenyltetrahydro-1,3-oxazin-2-one:NAD+ oxidoreductase (EC 1.1.1.1), encoded by NZ_CP007443_1_328 or NZ_CP007443_1_411.
- H+ + 4MOP -> CO2 + 3-Methylbutanal in the cytosol. 4-Methyl-2-oxopentanoate decarboxylase (EC 4.1.1.72), no gene assigned.
- NAD + trans-3-Chloro-2-propene-1-ol <-> H+ + NADH + 3-Chloroallyl aldehyde in the cytosol. trans-3-Chloro-2-propene-1-ol:NAD+ oxidoreductase (EC 1.1.1.1), encoded by NZ_CP007443_1_328 or NZ_CP007443_1_411.
- NAD + cis-3-Chloro-2-propene-1-ol <-> H+ + NADH + cis-3-Chloroallyl aldehyde in the cytosol. cis-3-Chloro-2-propene-1-ol:NAD+ oxidoreductase (EC 1.1.1.1), encoded by NZ_CP007443_1_328 or NZ_CP007443_1_411.

Genes: NZ_CP007443_1_231, NZ_CP007443_1_328, NZ_CP007443_1_411, NZ_CP007443_1_1222, NZ_CP007443_1_1645, NZ_CP007443_1_935

Subsystem: pyruvate fermentation to ethanol II